One subsystem of Rectum.out.p_ctg.gfa.seq.fa.len.linear.fa.bin.721 (ParkinsonLab/ChickenGIT_modeling), a genome-scale metabolic model of an organism or community that the file does not name: 25 reactions and 1 gene.

reaction | equation | compartment | EC | gene rule | PMID
2,5-dioxopentanoate:NADP+ 5-oxidoreductase | H2O + NADP + 2,5-Dioxopentanoate ⇌ 2 H+ + 2-Oxoglutarate + NADPH | cytosol | 1.2.1.3, 1.1.1.70 | sequence_2_1230159_1231436 | -
Acetaldehyde:NAD+ oxidoreductase | H2O + NAD + Acetaldehyde → 2 H+ + NADH + Acetate | cytosol | 1.2.1.3, 1.1.1.70 | sequence_2_1230159_1231436 | -
3-aminopropanal:NAD+ oxidoreductase | 2 H+ + NADH + beta-Alanine ⇌ H2O + NAD + 3-Aminopropanal | cytosol | 1.2.1.3, 1.1.1.70 | sequence_2_1230159_1231436 | -
D-Glyceraldehyde:NAD+ oxidoreductase | H2O + NAD + D-Glyceraldehyde → 2 H+ + NADH + Glycerate | cytosol | 1.2.1.3, 1.1.1.70 | sequence_2_1230159_1231436 | -
4-Aminobutyraldehyde:NAD+ oxidoreductase | H2O + NADP + 4-Aminobutanal → 2 H+ + NADPH + GABA | cytosol | 1.2.1.3, 1.1.1.70 | sequence_2_1230159_1231436 | -
4-aminobutanal:NAD+ 1-oxidoreductase | H2O + NAD + 4-Aminobutanal → 2 H+ + NADH + GABA | cytosol | 1.2.1.3, 1.1.1.70 | sequence_2_1230159_1231436 | -
Indole-3-acetaldehyde:NAD+ oxidoreductase | H2O + NAD + Indoleacetaldehyde ⇌ 2 H+ + NADH + Indoleacetate | cytosol | 1.2.1.3, 1.1.1.70 | sequence_2_1230159_1231436 | -
2-Propyn-1-al:NAD+ oxidoreductase | H2O + NAD + 2-Propyn-1-al ⇌ 2 H+ + NADH + Propynoate | cytosol | 1.2.1.3, 1.1.1.70 | sequence_2_1230159_1231436 | -
D-Glucuronolactone:NAD+ oxidoreductase | 2 H2O + NAD + Glucurone → 3 H+ + NADH + D-Glucarate | cytosol | 1.2.1.3, 1.1.1.70 | sequence_2_1230159_1231436 | -
4-Trimethylammoniobutanal:NAD+ 1-oxidoreductase | H2O + NAD + 4-Trimethylammoniobutanal ⇌ 2 H+ + NADH + gamma-butyrobetaine | cytosol | 1.2.1.3, 1.1.1.70 | sequence_2_1230159_1231436 | -
3,4-Dihydroxyphenylacetaldehyde:NAD+ oxidoreductase | H2O + NAD + Protocatechuatealdehyde ⇌ 2 H+ + NADH + Homoprotocatechuate | cytosol | 1.2.1.3, 1.1.1.70 | sequence_2_1230159_1231436 | -
(S)-Methylmalonate semialdehyde:NAD+ oxidoreductase | H2O + NAD + 3-Oxo-2-methylpropanoate ⇌ 2 H+ + NADH + Methylmalonate | cytosol | 1.2.1.3, 1.1.1.70 | sequence_2_1230159_1231436 | -
Imidazole acetaldehyde:NAD+ oxidoreductase | H2O + NAD + Imidazole acetaldehyde ⇌ 2 H+ + NADH + 4-Imidazoleacetate | cytosol | 1.2.1.3, 1.1.1.70 | sequence_2_1230159_1231436 | -
3alpha,7alpha-Dihydroxy-5beta-cholestan-26-al:NAD+ oxidoreductase | H2O + NAD + 3alpha,7alpha-Dihydroxy-5beta-cholestan-26-al ⇌ 2 H+ + NADH + 3alpha,7alpha-Dihydroxy-5beta-cholestanate | cytosol | 1.2.1.3, 1.1.1.70 | sequence_2_1230159_1231436 | -
3,4-Dihydroxymandelaldehyde:NAD+ oxidoreductase | H2O + NAD + 3,4-Dihydroxymandelaldehyde ⇌ 2 H+ + NADH + Dihydroxymandelic acid | cytosol | 1.2.1.3, 1.1.1.70 | sequence_2_1230159_1231436 | -
3-Methoxy-4-hydroxyphenylglycolaldehyde:NAD+ oxidoreductase | H2O + NAD + 3-Methoxy-4-hydroxyphenylglycolaldehyde ⇌ 2 H+ + NADH + Vanillylmandelic acid | cytosol | 1.2.1.3, 1.1.1.70 | sequence_2_1230159_1231436 | -
5-Hydroxyindoleacetaldehyde:NAD+ oxidoreductase | H2O + NAD + 5-Hydroxyindoleacetaldehyde ⇌ 2 H+ + NADH + 5-Hydroxyindoleacetate | cytosol | 1.2.1.3, 1.1.1.70 | sequence_2_1230159_1231436 | -
N4-Acetylaminobutanal:NAD+ oxidoreductase | H2O + NAD + N4-Acetylaminobutanal ⇌ 2 H+ + NADH + 4-Acetamidobutanoate | cytosol | 1.2.1.3, 1.1.1.70 | sequence_2_1230159_1231436 | -
Chloroacetaldehyde:NAD+ oxidoreductase | H2O + NAD + 2-Chloroethanal ⇌ 2 H+ + NADH + Chloroacetic acid | cytosol | 1.2.1.3, 1.1.1.70 | sequence_2_1230159_1231436 | -
Aldehyde:NAD+ oxidoreductase | H2O + NAD + Perillaldehyde ⇌ 2 H+ + NADH + Perillic acid | cytosol | 1.2.1.3, 1.1.1.70 | sequence_2_1230159_1231436 | -
1-octanal dehydrogenase (NAD+) | H2O + NAD + octanal ⇌ 2 H+ + NADH + octanoate | cytosol | 1.2.1.3, 1.1.1.70 | sequence_2_1230159_1231436 | -
fatty aldehyde dehydrogenase | H2O + NAD + 1-Octanal ⇌ 2 H+ + NADH + octanoate | cytosol | 1.2.1.3, 1.1.1.70 | sequence_2_1230159_1231436 | -
aldehyde dehydrogenase, putative / antiquitin, putative | H2O + NADP + Acetaldehyde → 2 H+ + NADPH + Acetate | cytosol | 1.2.1.3, 1.1.1.70 | sequence_2_1230159_1231436 | -
3-Butyn-1-al:NAD+ oxidoreductase | H2O + NAD + 3-Butyn-1-al ⇌ 2 H+ + NADH + 3-Butynoate | cytosol | 1.2.1.3, 1.1.1.70 | sequence_2_1230159_1231436 | -
ALDEHYDE DEHYDROGENASE | H2O + NAD + 2-Oxopropanal → 2 H+ + Pyruvate + NADH | cytosol | 1.2.1.3, 1.1.1.70 | sequence_2_1230159_1231436 | -

Subsystem: aromatic biogenic amine degradation (bacteria)